262 (emmaatlls/git_repository_emma): Arginine and proline metabolism
Organism: an organism or community that the file does not name
41 reactions and 29 genes.
The model file names no subsystems; reactions are grouped by the subsystem or pathway that their identifiers have in BiGG, VMH, KEGG or MetaCyc, so a group may be only a fragment of its pathway.

1. Acetylornithine deacetylase, EC 3.5.1.14, 3.5.1.16
   N2-Acetyl-L-ornithine + H2O -> Acetate + Ornithine  (cytosol)
   Genes: HEJEAJ_01133 or HEJEAJ_03395

2. Ornithine carbamoyltransferase, EC 2.1.3.3
   Carbamoyl phosphate + Ornithine <-> L-Citrulline + H+ + Phosphate  (cytosol)
   Genes: HEJEAJ_01130

3. Argininosuccinate synthase, EC 6.3.4.5
   L-Aspartate + ATP + L-Citrulline -> AMP + N(omega)-(L-Arginino)succinate + H+ + Diphosphate  (cytosol)
   Genes: HEJEAJ_01131

4. Argininosuccinate lyase, EC 4.3.2.1
   N(omega)-(L-Arginino)succinate <-> L-Arginine + Fumarate  (cytosol)
   Genes: HEJEAJ_01137

5. Arginine decarboxylase, EC 4.1.1.19
   L-Arginine + H+ -> Agmatine + CO2  (cytosol)
   Genes: HEJEAJ_03655

6. Agmatinase, EC 3.5.3.11
   Agmatine + H2O -> Putrescine + Urea  (cytosol)
   Genes: HEJEAJ_00267

7. Putrescine acetyltransferase, EC 2.3.1.57
   Acetyl-CoA + Putrescine -> N Acetylputrescine + CoA + H+  (cytosol)
   Genes: HEJEAJ_03535

8. N acetylputrescine oxygen oxireductase  deaminating, EC 1.4.3.4
   N Acetylputrescine + H2O + O2 -> Hydrogen peroxide + N4 Acetylaminobutanal + Ammonium  (cytosol)

9. N4 AcetylaminobutanalNAD oxidoreductase, EC 1.2.1.3
   H2O + N4 Acetylaminobutanal + NAD+ -> 4 Acetamidobutanoate + 2 H+ + NADH  (cytosol)
   Genes: HEJEAJ_01078

10. Putrescine Transaminase, EC 2.6.1.29, 2.6.1.82
   2-Oxoglutarate + Putrescine -> 4-Aminobutanal + L-Glutamate  (cytosol)
   Genes: HEJEAJ_00912

11. Aminobutyraldehyde dehydrogenase, EC 1.2.1.-, 1.2.1.19, 1.2.1.3
   4-Aminobutanal + H2O + NAD+ -> 4-Aminobutanoate + 2 H+ + NADH  (cytosol)
   Genes: HEJEAJ_00904

12. N-acetylglutamate synthase, EC 2.3.1.1
   Acetyl-CoA + L-Glutamate -> N-Acetyl-L-glutamate + CoA + H+  (cytosol)
   Genes: HEJEAJ_00385

13. Acetylornithine transaminase, EC 2.6.1.11
   N2-Acetyl-L-ornithine + 2-Oxoglutarate <-> N-Acetyl-L-glutamate 5-semialdehyde + L-Glutamate  (cytosol)
   Genes: HEJEAJ_00707 or HEJEAJ_02717

14. N-acetylornithine deacetylase
   N-Acetyl-L-glutamate 5-semialdehyde + H2O -> Acetate + L-Glutamate 5-semialdehyde  (cytosol)
   Genes: HEJEAJ_01133

15. L-glutamate 5-semialdehyde dehydratase (spontaneous)
   L-Glutamate 5-semialdehyde -> 1-Pyrroline-5-carboxylate + H2O + H+  (cytosol)
   Genes: none (spontaneous)

16. 1-pyrroline-5-carboxylate dehydrogenase, EC 1.2.1.88, 1.5.1.12
   1-Pyrroline-5-carboxylate + 2 H2O + NAD+ -> L-Glutamate + H+ + NADH  (cytosol)
   Genes: HEJEAJ_03519

17. Glutamate 5-kinase, EC 2.7.2.11
   ATP + L-Glutamate -> ADP + L-Glutamate 5-phosphate  (cytosol)
   Genes: HEJEAJ_01139

18. Glutamate-5-semialdehyde dehydrogenase, EC 1.2.1.41
   L-Glutamate 5-phosphate + H+ + NADPH -> L-Glutamate 5-semialdehyde + NADP+ + Phosphate  (cytosol)
   Genes: HEJEAJ_01140

19. Ornithine transaminase, EC 2.6.1.13
   2-Oxoglutarate + Ornithine <-> L-Glutamate 5-semialdehyde + L-Glutamate  (cytosol)
   Genes: HEJEAJ_00707

20. 2-keto-4-methylthiobutyrate transamination, EC 2.6.1.5, 2.6.1.57
   2-keto-4-methylthiobutyrate + L-Glutamate -> 2-Oxoglutarate + L-Methionine  (cytosol)
   Genes: HEJEAJ_01722

21. L erythro 4 Hydroxyglutamate2 oxoglutarate aminotransferase, EC 2.6.1.23
   2-Oxoglutarate + L erythro 4 Hydroxyglutamate -> 4 Hydroxy 2 oxoglutarate + L-Glutamate  (cytosol)
   Genes: HEJEAJ_02261

22. Pyrroline-5-carboxylate reductase, EC 1.5.1.2
   1-Pyrroline-5-carboxylate + 2 H+ + NADPH -> NADP+ + L-Proline  (cytosol)
   Genes: HEJEAJ_00522

23. Proline dehydrogenase, EC 1.5.-.-, 1.5.99.8
   FAD + L-Proline -> 1-Pyrroline-5-carboxylate + FADH2 + H+  (cytosol)
   Genes: HEJEAJ_03519

24. Proline dehydrogenase (q8)
   L-Proline + Ubiquinone-8 -> 1-Pyrroline-5-carboxylate + H+ + Ubiquinol-8  (cytosol)
   Genes: HEJEAJ_03519

25. PROR
   L-Proline <-> D-Proline + H+  (cytosol)

26. Spermidine synthase, EC 2.5.1.16
   S-Adenosylmethioninamine + Putrescine -> 5-Methylthioadenosine + H+ + Spermidine  (cytosol)
   Genes: HEJEAJ_03654

27. 5  methylthioadenosine phosphorylase, EC 2.4.2.28
   5-Methylthioadenosine + Phosphate -> 5-Methylthio-5-deoxy-D-ribose 1-phosphate + Adenine  (cytosol)
   Genes: HEJEAJ_01045

28. 5-methylthioribose-1-phosphate isomerase, EC 5.3.1.23
   5-Methylthio-5-deoxy-D-ribose 1-phosphate <-> 5-Methylthio-5-deoxy-D-ribulose 1-phosphate  (cytosol)
   Genes: HEJEAJ_01707

29. 5-Methylthio-5-deoxy-D-ribulose 1-phosphate dehydratase, EC 4.2.1.109
   5-Methylthio-5-deoxy-D-ribulose 1-phosphate -> 2,3-diketo-5-methylthio-1-phosphopentane + H2O  (cytosol)
   Genes: HEJEAJ_01164 or HEJEAJ_01166

30. Arginine racemase
   L-Arginine <-> D-Arginine  (cytosol)

31. Adenosylmethionine decarboxylase, EC 4.1.1.50
   S-Adenosyl-L-methionine + H+ -> S-Adenosylmethioninamine + CO2  (cytosol)
   Genes: HEJEAJ_00336

32. Arginine decarboxylase, EC 4.1.1.19
   L-Arginine + H+ -> Agmatine + CO2  (periplasm)
   Genes: HEJEAJ_03655

33. Carbamoyl-phosphate synthase (glutamine-hydrolysing), EC 6.3.5.5
   2 ATP + L-Glutamine + H2O + Bicarbonate -> 2 ADP + Carbamoyl phosphate + L-Glutamate + 2 H+ + Phosphate  (cytosol)
   Genes: HEJEAJ_01378 or HEJEAJ_01380 or (HEJEAJ_01378 and HEJEAJ_01380)

34. Trans-4-Hydroxy-L-proline:NAD+ 5-oxidoreductase Arginine and proline metabolism EC:1.5.1.2, EC 1.5.1.12
   Trans 4 Hydroxy L proline + NAD+ <-> L 1 Pyrroline 3 hydroxy 5 carboxylate + 2 H+ + NADH  (cytosol)

35. L-1-pyrroline-3-hydroxy-5-carboxylate dehydrogenase, EC 1.2.1.88, 1.5.1.12
   L 1 Pyrroline 3 hydroxy 5 carboxylate + 2 H2O + NAD+ -> L erythro 4 Hydroxyglutamate + H+ + NADH  (cytosol)
   Genes: HEJEAJ_03519

36. PY5CDHE
   L 1 Pyrroline 3 hydroxy 5 carboxylate + 2 H2O + NADP+ -> L erythro 4 Hydroxyglutamate + H+ + NADPH  (cytosol)
   Genes: HEJEAJ_03519

37. Oxoarginine decarboxylase, EC 4.1.1.75
   2-Oxoarginine + H+ -> CO2 + 4-Guanidinobutanal  (cytosol)

38. 4 Guanidinobutanoate, EC 1.2.1.54
   4-Guanidinobutanal + H2O + NAD+ -> 4 Guanidinobutanoate + 2 H+ + NADH  (cytosol)
   Genes: HEJEAJ_00904

39. 4-Guanidinobutanoate amidinohydrolase, EC 3.5.3.7
   4 Guanidinobutanoate + H2O -> 4-Aminobutanoate + Urea  (cytosol)

40. Succinate-semialdehyde dehydrogenase (NAD), EC 1.2.1.16, 1.2.1.24
   H2O + NAD+ + Succinic semialdehyde -> 2 H+ + NADH + Succinate  (cytosol)
   Genes: HEJEAJ_00918

41. Succinate-semialdehyde dehydrogenase (NADP), EC 1.2.1.16, 1.2.1.79
   H2O + NADP+ + Succinic semialdehyde -> 2 H+ + NADPH + Succinate  (cytosol)
   Genes: HEJEAJ_00918